AAA028I14 (joshamilton/Hamilton_acI_2017): Pentose phosphate pathway
Organism: an organism or community that the file does not name
4 reactions and 3 genes.
The model file names no subsystems; reactions are grouped by the subsystem or pathway that their identifiers have in BiGG, VMH, KEGG or MetaCyc, so a group may be only a fragment of its pathway.

reaction | equation | compartment | EC | gene rule | PMID
Sedoheptulose-7-phosphate:D-glyceraldehyde-3-phosphate | Glyceraldehyde3-phosphate + Sedoheptulose7-phosphate ⇌ ribose-5-phosphate + D-Xylulose5-phosphate | cytosol | 2.2.1.1 | AAA028I14_CDS_1137 | -
ATP:D-ribose 5-phosphotransferase | D-Ribose ⇌ ribose-5-phosphate | cytosol | 2.7.1.15 | AAA028I14_CDS_902 | -
Sedoheptulose-7-phosphate:D-glyceraldehyde-3-phosphate | Glyceraldehyde3-phosphate + Sedoheptulose7-phosphate ⇌ D-fructose-6-phosphate + D-Erythrose4-phosphate | cytosol | 2.2.1.2 | AAA028I14_CDS_1136 | -
Deoxyribokinase | deoxyribose-5-phosphate ⇌ Thyminose | cytosol | 2.7.1.15 | AAA028I14_CDS_902 | -